# Cardiolipin Biosynthesis CL(16:1(9Z)/16:1(9Z)/18:1(11Z)/18:3(6Z,9Z,12Z)) (SMP0083956, PW084974)

Organism: Caenorhabditis elegans
Category: Metabolite Pathway / Metabolic

## Description
Cardiolipin (CL) is an important component of the inner mitochondrial membrane where it constitutes about 20% of the total lipid composition. It is essential for the optimal function of numerous enzymes that are involved in mitochondrial energy metabolism (Wikipedia). Cardiolipin biosynthesis occurs mainly in the mitochondria, but there also exists an alternative synthesis route for CDP-diacylglycerol that takes place in the endoplasmic reticulum. This second route may supplement this pathway. All membrane-localized enzymes are coloured dark green in the image. First, dihydroxyacetone phosphate (or glycerone phosphate) from glycolysis is used by the cytosolic enzyme glycerol-3-phosphate dehydrogenase [NAD(+)] to synthesize sn-glycerol 3-phosphate. Second, the mitochondrial outer membrane enzyme glycerol-3-phosphate acyltransferase esterifies an acyl-group to the sn-1 position of sn-glycerol 3-phosphate to form 1-acyl-sn-glycerol 3-phosphate (lysophosphatidic acid or LPA). Third, the enzyme 1-acyl-sn-glycerol-3-phosphate acyltransferase converts LPA into phosphatidic acid (PA or 1,2-diacyl-sn-glycerol 3-phosphate) by esterifying an acyl-group to the sn-2 position of the glycerol backbone. PA is then transferred to the inner mitochondrial membrane to continue cardiolipin synthesis. Fourth, magnesium-dependent phosphatidate cytidylyltransferase catalyzes the conversion of PA into CDP-diacylglycerol. Fifth, CDP-diacylglycerol--glycerol-3-phosphate 3-phosphatidyltransferase synthesizes phosphatidylglycerophosphate (PGP). Sixth, phosphatidylglycerophosphatase and protein-tyrosine phosphatase dephosphorylates PGP to form phosphatidylglycerol (PG). Last, cardiolipin synthase catalyzes the synthesis of cardiolipin by transferring a phosphatidyl group from a second CDP-diacylglycerol to PG.

## Reactions and transport
1. NADH + Dihydroxyacetone phosphate + Hydrogen Ion => NAD + Glycerol 3-phosphate; catalyst: Glycerol-3-phosphate dehydrogenase [NAD(+)], cytoplasmic (gpdh-2)
2. Palmitoleyl-CoA + Glycerol 3-phosphate => Coenzyme A + LPA(16:1(9Z)/0:0); catalyst: Probable glycerol-3-phosphate acyltransferase, mitochondrial (acl-6)
3. LPA(16:1(9Z)/0:0) + Palmitoleyl-CoA => Coenzyme A + PA(16:1(9Z)/16:1(9Z)); catalyst: Putative 1-acyl-sn-glycerol-3-phosphate acyltransferase acl-1 (acl-1)
4. Transport: PA(16:1(9Z)/16:1(9Z)) [Mitochondrial Outer Membrane] => PA(16:1(9Z)/16:1(9Z)) [Mitochondrial Inner Membrane]
5. Cytidine triphosphate + PA(16:1(9Z)/16:1(9Z)) => CDP-DG(16:1(9Z)/16:1(9Z)) + Pyrophosphate; catalyst: Phosphatidate cytidylyltransferase (cdgs-1); EC 2.7.7.41
6. CDP-DG(16:1(9Z)/16:1(9Z)) + Glycerol 3-phosphate => Cytidine monophosphate + PGP(16:1(9Z)/16:1(9Z)); catalyst: CDP-diacylglycerol--glycerol-3-phosphate 3-phosphatidyltransferase (pgs-1); EC 2.7.8.5
7. PGP(16:1(9Z)/16:1(9Z)) + Water => PG(16:1(9Z)/16:1(9Z)) + Phosphate; catalyst: Uncharacterized protein (F13D11.3)
8. PG(16:1(9Z)/16:1(9Z)) + CDP-DG(18:1(11Z)/18:3(6Z,9Z,12Z)) => Cytidine monophosphate + CL(16:1(9Z)/16:1(9Z)/18:1(11Z)/18:3(6Z,9Z,12Z)); catalyst: Probable cardiolipin synthase (CMP-forming) (crls-1)

## Linked pathways
Glycolysis via Dihydroxyacetone phosphate

## Proteins
Probable glycerol-3-phosphate dehydrogenase 2 (gpdh-2, P34517); Probable cardiolipin synthase (CMP-forming) (crls-1, O01916); Uncharacterized protein (F13D11.3, Q19388); CDP-diacylglycerol--glycerol-3-phosphate 3-phosphatidyltransferase (pgs-1, Q9BL79); Phosphatidate cytidylyltransferase (cdgs-1, P53439); Putative 1-acyl-sn-glycerol-3-phosphate acyltransferase acl-1 (acl-1, Q93841); Probable glycerol-3-phosphate acyltransferase, mitochondrial (acl-6, Q22949)

## Metabolites
CDP-DG(16:1(9Z)/16:1(9Z)); CDP-DG(18:1(11Z)/18:3(6Z,9Z,12Z)); CL(16:1(9Z)/16:1(9Z)/18:1(11Z)/18:3(6Z,9Z,12Z)); Coenzyme A; Cytidine monophosphate; Cytidine triphosphate; Dihydroxyacetone phosphate; Glycerol 3-phosphate; Hydrogen Ion; LPA(16:1(9Z)/0:0); NAD; NADH; PA(16:1(9Z)/16:1(9Z)); PG(16:1(9Z)/16:1(9Z)); PGP(16:1(9Z)/16:1(9Z)); Palmitoleyl-CoA; Phosphate; Pyrophosphate; Water

## References
PMID 22409430, PMID 28978773, PMID 26121959, PMID 7906398, PMID 9851916, PMID 24449268